One subsystem of ecModel_batch (SysBioChalmers/EnzymeConstrained_humanModels), a genome-scale metabolic model of Homo sapiens: 143 reactions and 57 genes.

- glucosylceramide pool + H2O → pmet_HMR_0787 in the lysosome. (arm), encoded by GBA1 or SAPCD1.
- 7.9365e-06 prot_P04062 [extracellular] + pmet_HMR_0787 [lysosome] → ceramide pool [lysosome] + glucose [lysosome]. (No1), encoded by GBA1.
- pmet_HMR_0787 [lysosome] + 7.9365e-06 prot_Q5SSQ6 [extracellular] → ceramide pool [lysosome] + glucose [lysosome]. (No2), encoded by SAPCD1.
- dehydroepiandrosterone sulfate [cytosol] + H2O [cytosol] + 4.2867e-05 prot_P08842 [extracellular] → dehydroepiandrosterone [cytosol] + H+ [cytosol] + sulfate [cytosol]. (No1), encoded by STS.
- H2O + SM pool → pmet_HMR_0797 in the lysosome. (arm), encoded by SMPD2 or SMPD4 or SMPD1.
- 6.193e-07 prot_O60906 [extracellular] + pmet_HMR_0797 [lysosome] → ceramide pool [lysosome] + H+ [lysosome] + phosphocholine [lysosome]. (No1), encoded by SMPD2.
- 6.193e-07 prot_Q9NXE4 [extracellular] + pmet_HMR_0797 [lysosome] → ceramide pool [lysosome] + H+ [lysosome] + phosphocholine [lysosome]. (No2), encoded by SMPD4.
- 6.193e-07 prot_P17405 [extracellular] + pmet_HMR_0797 [lysosome] → ceramide pool [lysosome] + H+ [lysosome] + phosphocholine [lysosome]. (No3), encoded by SMPD1.
- globoside + H2O → pmet_HMR_0808 in the lysosome. (arm), encoded by HEXB or HEXD or HEXA.
- 2.0032e-07 prot_P07686 [extracellular] + pmet_HMR_0808 [lysosome] → globotriaosylceramide [lysosome] + N-acetylgalactosamine [lysosome]. (No1), encoded by HEXB.
- globotriaosylceramide + H2O → pmet_HMR_0804 in the lysosome. (arm), encoded by HEXB or HEXD or HEXA.
- 2.0032e-07 prot_P07686 [extracellular] + pmet_HMR_0804 [lysosome] → galactose [lysosome] + LacCer pool [lysosome]. (No1), encoded by HEXB.
- 2.0032e-07 prot_Q8WVB3 [extracellular] + pmet_HMR_0804 [lysosome] → galactose [lysosome] + LacCer pool [lysosome]. (No2), encoded by HEXD.
- 2.0032e-07 prot_P06865 [extracellular] + pmet_HMR_0804 [lysosome] → galactose [lysosome] + LacCer pool [lysosome]. (No3), encoded by HEXA.
- 2.0032e-07 prot_Q8WVB3 [extracellular] + pmet_HMR_0808 [lysosome] → globotriaosylceramide [lysosome] + N-acetylgalactosamine [lysosome]. (No2), encoded by HEXD.
- 2.0032e-07 prot_P06865 [extracellular] + pmet_HMR_0808 [lysosome] → globotriaosylceramide [lysosome] + N-acetylgalactosamine [lysosome]. (No3), encoded by HEXA.
- GM1 [lysosome] + H2O [lysosome] + 1.6276e-06 prot_P16278 [extracellular] + 1.6276e-06 prot_Q6UWU2 [extracellular] + 1.6276e-06 prot_P09848 [extracellular] + 1.6276e-06 prot_Q6ZT21 [extracellular] → galactose [lysosome] + GM2 [lysosome]. (No1), encoded by LCT and GLB1L and GLB1 and TMPPE.
- GM2 + GM2A → GM2A-GM2 in the lysosome. HMR 0835, encoded by GM2A.
- GM2A-GM2 + H2O → pmet_HMR_0836 in the lysosome. (arm), encoded by HEXB or HEXD or HEXA.
- 2.0032e-07 prot_P07686 [extracellular] + pmet_HMR_0836 [lysosome] → GM2A [lysosome] + GM3 [lysosome] + N-acetylgalactosamine [lysosome]. (No1), encoded by HEXB.
- GM3 + H2O → pmet_HMR_0826 in the lysosome. (arm), encoded by NEU3 or NEU1.
- 1.2077e-05 prot_Q9UQ49 [extracellular] + pmet_HMR_0826 [lysosome] → LacCer pool [lysosome] + N-acetylneuraminate [lysosome]. (No1), encoded by NEU3.
- 1.2077e-05 prot_Q99519 [extracellular] + pmet_HMR_0826 [lysosome] → LacCer pool [lysosome] + N-acetylneuraminate [lysosome]. (No2), encoded by NEU1.
- 2.0032e-07 prot_Q8WVB3 [extracellular] + pmet_HMR_0836 [lysosome] → GM2A [lysosome] + GM3 [lysosome] + N-acetylgalactosamine [lysosome]. (No2), encoded by HEXD.
- 2.0032e-07 prot_P06865 [extracellular] + pmet_HMR_0836 [lysosome] → GM2A [lysosome] + GM3 [lysosome] + N-acetylgalactosamine [lysosome]. (No3), encoded by HEXA.
- H2O [lysosome] + psychosine [lysosome] + 0.00018275 prot_P54803 [extracellular] → galactose [lysosome] + sphingosine [lysosome]. (No1), encoded by GALC.
- ceramide pool [cytosol] + UDP-galactose [cytosol] + 0.015246 prot_Q16880 [extracellular] → D-galactosyl-N-acylsphingosine [cytosol] + H+ [cytosol] + UDP [cytosol]. (No1), encoded by UGT8.
- D-galactosyl-N-acylsphingosine + UDP-galactose → pmet_HMR_0924 in the cytosol. (arm), encoded by GLT8D1 or B4GALT7 or PIGV or PIGB or POMGNT1 or B4GALT1 or UGGT2 or GALNT7 or B4GALT2 or B4GALT6 or PIGZ or B4GALT4 or STT3A or UGGT1 or PIGM or OGT or B4GALT5 or B4GALT3 or B3GALNT2 or POGLUT1 or STT3B or MGAT5B or B3GNT2 or POFUT3 or QTGAL or B3GNT4 or B3GNT5 or B3GNT8 or B3GNT3 or B4GALNT4 or B3GALT5 or B3GLCT or FUT4 or POFUT4 or B3GNT9.
- 5.4616e-08 prot_Q68CQ7 [extracellular] + pmet_HMR_0924 [cytosol] → digalactosylceramide [cytosol] + H+ [cytosol] + UDP [cytosol]. (No1), encoded by GLT8D1.
- 5.4616e-08 prot_Q9UBV7 [extracellular] + pmet_HMR_0924 [cytosol] → digalactosylceramide [cytosol] + H+ [cytosol] + UDP [cytosol]. (No2), encoded by B4GALT7.
- 5.4616e-08 prot_Q9NUD9 [extracellular] + pmet_HMR_0924 [cytosol] → digalactosylceramide [cytosol] + H+ [cytosol] + UDP [cytosol]. (No3), encoded by PIGV.
- 5.4616e-08 prot_Q92521 [extracellular] + pmet_HMR_0924 [cytosol] → digalactosylceramide [cytosol] + H+ [cytosol] + UDP [cytosol]. (No4), encoded by PIGB.
- 5.4616e-08 prot_Q8WZA1 [extracellular] + pmet_HMR_0924 [cytosol] → digalactosylceramide [cytosol] + H+ [cytosol] + UDP [cytosol]. (No5), encoded by POMGNT1.
- 5.4616e-08 prot_P15291 [extracellular] + pmet_HMR_0924 [cytosol] → digalactosylceramide [cytosol] + H+ [cytosol] + UDP [cytosol]. (No6), encoded by B4GALT1.
- 5.4616e-08 prot_Q9NYU1 [extracellular] + pmet_HMR_0924 [cytosol] → digalactosylceramide [cytosol] + H+ [cytosol] + UDP [cytosol]. (No7), encoded by UGGT2.
- 5.4616e-08 prot_Q86SF2 [extracellular] + pmet_HMR_0924 [cytosol] → digalactosylceramide [cytosol] + H+ [cytosol] + UDP [cytosol]. (No8), encoded by GALNT7.
- 5.4616e-08 prot_O60909 [extracellular] + pmet_HMR_0924 [cytosol] → digalactosylceramide [cytosol] + H+ [cytosol] + UDP [cytosol]. (No9), encoded by B4GALT2.
- 5.4616e-08 prot_Q9UBX8 [extracellular] + pmet_HMR_0924 [cytosol] → digalactosylceramide [cytosol] + H+ [cytosol] + UDP [cytosol]. (No10), encoded by B4GALT6.
- 5.4616e-08 prot_Q86VD9 [extracellular] + pmet_HMR_0924 [cytosol] → digalactosylceramide [cytosol] + H+ [cytosol] + UDP [cytosol]. (No11), encoded by PIGZ.
- 7.716e-05 prot_O60513 [extracellular] + pmet_HMR_0924 [cytosol] → digalactosylceramide [cytosol] + H+ [cytosol] + UDP [cytosol]. (No12), encoded by B4GALT4.
- 0.024172 prot_P46977 [extracellular] + pmet_HMR_0924 [cytosol] → digalactosylceramide [cytosol] + H+ [cytosol] + UDP [cytosol]. (No13), encoded by STT3A.
- 5.4616e-08 prot_Q9NYU2 [extracellular] + pmet_HMR_0924 [cytosol] → digalactosylceramide [cytosol] + H+ [cytosol] + UDP [cytosol]. (No14), encoded by UGGT1.
- 5.4616e-08 prot_Q9H3S5 [extracellular] + pmet_HMR_0924 [cytosol] → digalactosylceramide [cytosol] + H+ [cytosol] + UDP [cytosol]. (No15), encoded by PIGM.
- 0.00011201 prot_O15294 [extracellular] + pmet_HMR_0924 [cytosol] → digalactosylceramide [cytosol] + H+ [cytosol] + UDP [cytosol]. (No16), encoded by OGT.
- 5.4616e-08 prot_O43286 [extracellular] + pmet_HMR_0924 [cytosol] → digalactosylceramide [cytosol] + H+ [cytosol] + UDP [cytosol]. (No17), encoded by B4GALT5.
- 5.4616e-08 prot_O60512 [extracellular] + pmet_HMR_0924 [cytosol] → digalactosylceramide [cytosol] + H+ [cytosol] + UDP [cytosol]. (No18), encoded by B4GALT3.
- 5.4616e-08 prot_Q8NCR0 [extracellular] + pmet_HMR_0924 [cytosol] → digalactosylceramide [cytosol] + H+ [cytosol] + UDP [cytosol]. (No19), encoded by B3GALNT2.
- 0.0076523 prot_Q8NBL1 [extracellular] + pmet_HMR_0924 [cytosol] → digalactosylceramide [cytosol] + H+ [cytosol] + UDP [cytosol]. (No20), encoded by POGLUT1.
- 0.024172 prot_Q8TCJ2 [extracellular] + pmet_HMR_0924 [cytosol] → digalactosylceramide [cytosol] + H+ [cytosol] + UDP [cytosol]. (No21), encoded by STT3B.
- 1.3774e-06 prot_Q3V5L5 [extracellular] + pmet_HMR_0924 [cytosol] → digalactosylceramide [cytosol] + H+ [cytosol] + UDP [cytosol]. (No22), encoded by MGAT5B.
- 0.0015694 prot_Q9NY97 [extracellular] + pmet_HMR_0924 [cytosol] → digalactosylceramide [cytosol] + H+ [cytosol] + UDP [cytosol]. (No23), encoded by B3GNT2.
- 5.4616e-08 prot_Q6P4F1 [extracellular] + pmet_HMR_0924 [cytosol] → digalactosylceramide [cytosol] + H+ [cytosol] + UDP [cytosol]. (No24), encoded by POFUT3.
- 5.4616e-08 prot_Q67FW5 [extracellular] + pmet_HMR_0924 [cytosol] → digalactosylceramide [cytosol] + H+ [cytosol] + UDP [cytosol]. (No25), encoded by QTGAL.
- 0.0015694 prot_Q9C0J1 [extracellular] + pmet_HMR_0924 [cytosol] → digalactosylceramide [cytosol] + H+ [cytosol] + UDP [cytosol]. (No26), encoded by B3GNT4.
- 5.4616e-08 prot_Q9BYG0 [extracellular] + pmet_HMR_0924 [cytosol] → digalactosylceramide [cytosol] + H+ [cytosol] + UDP [cytosol]. (No27), encoded by B3GNT5.
- 5.4616e-08 prot_Q7Z7M8 [extracellular] + pmet_HMR_0924 [cytosol] → digalactosylceramide [cytosol] + H+ [cytosol] + UDP [cytosol]. (No28), encoded by B3GNT8.
- 0.0015694 prot_Q9Y2A9 [extracellular] + pmet_HMR_0924 [cytosol] → digalactosylceramide [cytosol] + H+ [cytosol] + UDP [cytosol]. (No29), encoded by B3GNT3.
- 5.4616e-08 prot_Q76KP1 [extracellular] + pmet_HMR_0924 [cytosol] → digalactosylceramide [cytosol] + H+ [cytosol] + UDP [cytosol]. (No30), encoded by B4GALNT4.
- 5.4616e-08 prot_Q9Y2C3 [extracellular] + pmet_HMR_0924 [cytosol] → digalactosylceramide [cytosol] + H+ [cytosol] + UDP [cytosol]. (No31), encoded by B3GALT5.
- 5.4616e-08 prot_Q6Y288 [extracellular] + pmet_HMR_0924 [cytosol] → digalactosylceramide [cytosol] + H+ [cytosol] + UDP [cytosol]. (No32), encoded by B3GLCT.
- 5.4616e-08 prot_P22083 [extracellular] + pmet_HMR_0924 [cytosol] → digalactosylceramide [cytosol] + H+ [cytosol] + UDP [cytosol]. (No33), encoded by FUT4.
- 5.4616e-08 prot_Q495W5 [extracellular] + pmet_HMR_0924 [cytosol] → digalactosylceramide [cytosol] + H+ [cytosol] + UDP [cytosol]. (No34), encoded by POFUT4.
- 5.4616e-08 prot_Q6UX72 [extracellular] + pmet_HMR_0924 [cytosol] → digalactosylceramide [cytosol] + H+ [cytosol] + UDP [cytosol]. (No35), encoded by B3GNT9.
- ceramide pool [Golgi apparatus] + UDP-galactose [Golgi apparatus] + 0.015246 prot_Q16880 [extracellular] → D-galactosyl-N-acylsphingosine [Golgi apparatus] + H+ [Golgi apparatus] + UDP [Golgi apparatus]. (No1), encoded by UGT8.
- D-galactosyl-N-acylsphingosine + UDP-galactose → pmet_HMR_0925 in the Golgi apparatus. (arm), encoded by GLT8D1 or B4GALT7 or PIGV or PIGB or POMGNT1 or B4GALT1 or UGGT2 or GALNT7 or B4GALT2 or B4GALT6 or PIGZ or B4GALT4 or STT3A or UGGT1 or PIGM or OGT or B4GALT5 or B4GALT3 or B3GALNT2 or POGLUT1 or STT3B or MGAT5B or B3GNT2 or POFUT3 or QTGAL or B3GNT4 or B3GNT5 or B3GNT8 or B3GNT3 or B4GALNT4 or B3GALT5 or B3GLCT or FUT4 or POFUT4 or B3GNT9.
- 5.4616e-08 prot_Q68CQ7 [extracellular] + pmet_HMR_0925 [Golgi apparatus] → digalactosylceramide [Golgi apparatus] + H+ [Golgi apparatus] + UDP [Golgi apparatus]. (No1), encoded by GLT8D1.
- 5.4616e-08 prot_Q9UBV7 [extracellular] + pmet_HMR_0925 [Golgi apparatus] → digalactosylceramide [Golgi apparatus] + H+ [Golgi apparatus] + UDP [Golgi apparatus]. (No2), encoded by B4GALT7.
- 5.4616e-08 prot_Q9NUD9 [extracellular] + pmet_HMR_0925 [Golgi apparatus] → digalactosylceramide [Golgi apparatus] + H+ [Golgi apparatus] + UDP [Golgi apparatus]. (No3), encoded by PIGV.
- 5.4616e-08 prot_Q92521 [extracellular] + pmet_HMR_0925 [Golgi apparatus] → digalactosylceramide [Golgi apparatus] + H+ [Golgi apparatus] + UDP [Golgi apparatus]. (No4), encoded by PIGB.
- 5.4616e-08 prot_Q8WZA1 [extracellular] + pmet_HMR_0925 [Golgi apparatus] → digalactosylceramide [Golgi apparatus] + H+ [Golgi apparatus] + UDP [Golgi apparatus]. (No5), encoded by POMGNT1.
- 5.4616e-08 prot_P15291 [extracellular] + pmet_HMR_0925 [Golgi apparatus] → digalactosylceramide [Golgi apparatus] + H+ [Golgi apparatus] + UDP [Golgi apparatus]. (No6), encoded by B4GALT1.
- 5.4616e-08 prot_Q9NYU1 [extracellular] + pmet_HMR_0925 [Golgi apparatus] → digalactosylceramide [Golgi apparatus] + H+ [Golgi apparatus] + UDP [Golgi apparatus]. (No7), encoded by UGGT2.
- 5.4616e-08 prot_Q86SF2 [extracellular] + pmet_HMR_0925 [Golgi apparatus] → digalactosylceramide [Golgi apparatus] + H+ [Golgi apparatus] + UDP [Golgi apparatus]. (No8), encoded by GALNT7.
- 5.4616e-08 prot_O60909 [extracellular] + pmet_HMR_0925 [Golgi apparatus] → digalactosylceramide [Golgi apparatus] + H+ [Golgi apparatus] + UDP [Golgi apparatus]. (No9), encoded by B4GALT2.
- 5.4616e-08 prot_Q9UBX8 [extracellular] + pmet_HMR_0925 [Golgi apparatus] → digalactosylceramide [Golgi apparatus] + H+ [Golgi apparatus] + UDP [Golgi apparatus]. (No10), encoded by B4GALT6.
- 5.4616e-08 prot_Q86VD9 [extracellular] + pmet_HMR_0925 [Golgi apparatus] → digalactosylceramide [Golgi apparatus] + H+ [Golgi apparatus] + UDP [Golgi apparatus]. (No11), encoded by PIGZ.
- 7.716e-05 prot_O60513 [extracellular] + pmet_HMR_0925 [Golgi apparatus] → digalactosylceramide [Golgi apparatus] + H+ [Golgi apparatus] + UDP [Golgi apparatus]. (No12), encoded by B4GALT4.
- 0.024172 prot_P46977 [extracellular] + pmet_HMR_0925 [Golgi apparatus] → digalactosylceramide [Golgi apparatus] + H+ [Golgi apparatus] + UDP [Golgi apparatus]. (No13), encoded by STT3A.
- 5.4616e-08 prot_Q9NYU2 [extracellular] + pmet_HMR_0925 [Golgi apparatus] → digalactosylceramide [Golgi apparatus] + H+ [Golgi apparatus] + UDP [Golgi apparatus]. (No14), encoded by UGGT1.
- 5.4616e-08 prot_Q9H3S5 [extracellular] + pmet_HMR_0925 [Golgi apparatus] → digalactosylceramide [Golgi apparatus] + H+ [Golgi apparatus] + UDP [Golgi apparatus]. (No15), encoded by PIGM.
- 0.00011201 prot_O15294 [extracellular] + pmet_HMR_0925 [Golgi apparatus] → digalactosylceramide [Golgi apparatus] + H+ [Golgi apparatus] + UDP [Golgi apparatus]. (No16), encoded by OGT.
- 5.4616e-08 prot_O43286 [extracellular] + pmet_HMR_0925 [Golgi apparatus] → digalactosylceramide [Golgi apparatus] + H+ [Golgi apparatus] + UDP [Golgi apparatus]. (No17), encoded by B4GALT5.
- 5.4616e-08 prot_O60512 [extracellular] + pmet_HMR_0925 [Golgi apparatus] → digalactosylceramide [Golgi apparatus] + H+ [Golgi apparatus] + UDP [Golgi apparatus]. (No18), encoded by B4GALT3.
- 5.4616e-08 prot_Q8NCR0 [extracellular] + pmet_HMR_0925 [Golgi apparatus] → digalactosylceramide [Golgi apparatus] + H+ [Golgi apparatus] + UDP [Golgi apparatus]. (No19), encoded by B3GALNT2.
- 0.0076523 prot_Q8NBL1 [extracellular] + pmet_HMR_0925 [Golgi apparatus] → digalactosylceramide [Golgi apparatus] + H+ [Golgi apparatus] + UDP [Golgi apparatus]. (No20), encoded by POGLUT1.
- 0.024172 prot_Q8TCJ2 [extracellular] + pmet_HMR_0925 [Golgi apparatus] → digalactosylceramide [Golgi apparatus] + H+ [Golgi apparatus] + UDP [Golgi apparatus]. (No21), encoded by STT3B.
- 1.3774e-06 prot_Q3V5L5 [extracellular] + pmet_HMR_0925 [Golgi apparatus] → digalactosylceramide [Golgi apparatus] + H+ [Golgi apparatus] + UDP [Golgi apparatus]. (No22), encoded by MGAT5B.
- 0.0015694 prot_Q9NY97 [extracellular] + pmet_HMR_0925 [Golgi apparatus] → digalactosylceramide [Golgi apparatus] + H+ [Golgi apparatus] + UDP [Golgi apparatus]. (No23), encoded by B3GNT2.
- 5.4616e-08 prot_Q6P4F1 [extracellular] + pmet_HMR_0925 [Golgi apparatus] → digalactosylceramide [Golgi apparatus] + H+ [Golgi apparatus] + UDP [Golgi apparatus]. (No24), encoded by POFUT3.
- 5.4616e-08 prot_Q67FW5 [extracellular] + pmet_HMR_0925 [Golgi apparatus] → digalactosylceramide [Golgi apparatus] + H+ [Golgi apparatus] + UDP [Golgi apparatus]. (No25), encoded by QTGAL.
- 0.0015694 prot_Q9C0J1 [extracellular] + pmet_HMR_0925 [Golgi apparatus] → digalactosylceramide [Golgi apparatus] + H+ [Golgi apparatus] + UDP [Golgi apparatus]. (No26), encoded by B3GNT4.
- 5.4616e-08 prot_Q9BYG0 [extracellular] + pmet_HMR_0925 [Golgi apparatus] → digalactosylceramide [Golgi apparatus] + H+ [Golgi apparatus] + UDP [Golgi apparatus]. (No27), encoded by B3GNT5.
- 5.4616e-08 prot_Q7Z7M8 [extracellular] + pmet_HMR_0925 [Golgi apparatus] → digalactosylceramide [Golgi apparatus] + H+ [Golgi apparatus] + UDP [Golgi apparatus]. (No28), encoded by B3GNT8.
- 0.0015694 prot_Q9Y2A9 [extracellular] + pmet_HMR_0925 [Golgi apparatus] → digalactosylceramide [Golgi apparatus] + H+ [Golgi apparatus] + UDP [Golgi apparatus]. (No29), encoded by B3GNT3.
- 5.4616e-08 prot_Q76KP1 [extracellular] + pmet_HMR_0925 [Golgi apparatus] → digalactosylceramide [Golgi apparatus] + H+ [Golgi apparatus] + UDP [Golgi apparatus]. (No30), encoded by B4GALNT4.
- 5.4616e-08 prot_Q9Y2C3 [extracellular] + pmet_HMR_0925 [Golgi apparatus] → digalactosylceramide [Golgi apparatus] + H+ [Golgi apparatus] + UDP [Golgi apparatus]. (No31), encoded by B3GALT5.
- 5.4616e-08 prot_Q6Y288 [extracellular] + pmet_HMR_0925 [Golgi apparatus] → digalactosylceramide [Golgi apparatus] + H+ [Golgi apparatus] + UDP [Golgi apparatus]. (No32), encoded by B3GLCT.
- 5.4616e-08 prot_P22083 [extracellular] + pmet_HMR_0925 [Golgi apparatus] → digalactosylceramide [Golgi apparatus] + H+ [Golgi apparatus] + UDP [Golgi apparatus]. (No33), encoded by FUT4.
- 5.4616e-08 prot_Q495W5 [extracellular] + pmet_HMR_0925 [Golgi apparatus] → digalactosylceramide [Golgi apparatus] + H+ [Golgi apparatus] + UDP [Golgi apparatus]. (No34), encoded by POFUT4.
- 5.4616e-08 prot_Q6UX72 [extracellular] + pmet_HMR_0925 [Golgi apparatus] → digalactosylceramide [Golgi apparatus] + H+ [Golgi apparatus] + UDP [Golgi apparatus]. (No35), encoded by B3GNT9.
- ceramide pool [endoplasmic reticulum] + UDP-galactose [endoplasmic reticulum] + 0.015246 prot_Q16880 [extracellular] → D-galactosyl-N-acylsphingosine [endoplasmic reticulum] + H+ [endoplasmic reticulum] + UDP [endoplasmic reticulum]. (No1), encoded by UGT8.
- glucosylceramide pool + UDP-galactose → pmet_HMR_0926 in the cytosol. (arm), encoded by GLT8D1 or B4GALT7 or PIGV or PIGB or POMGNT1 or B4GALT1 or UGGT2 or GALNT7 or B4GALT2 or B4GALT6 or PIGZ or B4GALT4 or STT3A or UGGT1 or PIGM or OGT or B4GALT5 or B4GALT3 or B3GALNT2 or POGLUT1 or STT3B or MGAT5B or B3GNT2 or POFUT3 or QTGAL or B3GNT4 or B3GNT5 or B3GNT8 or B3GNT3 or B4GALNT4 or B3GALT5 or B3GLCT or FUT4 or POFUT4 or B3GNT9.
- 5.4616e-08 prot_Q68CQ7 [extracellular] + pmet_HMR_0926 [cytosol] → H+ [cytosol] + LacCer pool [cytosol] + UDP [cytosol]. (No1), encoded by GLT8D1.
- 5.4616e-08 prot_Q9UBV7 [extracellular] + pmet_HMR_0926 [cytosol] → H+ [cytosol] + LacCer pool [cytosol] + UDP [cytosol]. (No2), encoded by B4GALT7.
- 5.4616e-08 prot_Q9NUD9 [extracellular] + pmet_HMR_0926 [cytosol] → H+ [cytosol] + LacCer pool [cytosol] + UDP [cytosol]. (No3), encoded by PIGV.
- 5.4616e-08 prot_Q92521 [extracellular] + pmet_HMR_0926 [cytosol] → H+ [cytosol] + LacCer pool [cytosol] + UDP [cytosol]. (No4), encoded by PIGB.
- 5.4616e-08 prot_Q8WZA1 [extracellular] + pmet_HMR_0926 [cytosol] → H+ [cytosol] + LacCer pool [cytosol] + UDP [cytosol]. (No5), encoded by POMGNT1.
- 5.4616e-08 prot_P15291 [extracellular] + pmet_HMR_0926 [cytosol] → H+ [cytosol] + LacCer pool [cytosol] + UDP [cytosol]. (No6), encoded by B4GALT1.
- 5.4616e-08 prot_Q9NYU1 [extracellular] + pmet_HMR_0926 [cytosol] → H+ [cytosol] + LacCer pool [cytosol] + UDP [cytosol]. (No7), encoded by UGGT2.
- 5.4616e-08 prot_Q86SF2 [extracellular] + pmet_HMR_0926 [cytosol] → H+ [cytosol] + LacCer pool [cytosol] + UDP [cytosol]. (No8), encoded by GALNT7.
- 5.4616e-08 prot_O60909 [extracellular] + pmet_HMR_0926 [cytosol] → H+ [cytosol] + LacCer pool [cytosol] + UDP [cytosol]. (No9), encoded by B4GALT2.
- 5.4616e-08 prot_Q9UBX8 [extracellular] + pmet_HMR_0926 [cytosol] → H+ [cytosol] + LacCer pool [cytosol] + UDP [cytosol]. (No10), encoded by B4GALT6.
- 5.4616e-08 prot_Q86VD9 [extracellular] + pmet_HMR_0926 [cytosol] → H+ [cytosol] + LacCer pool [cytosol] + UDP [cytosol]. (No11), encoded by PIGZ.
- 7.716e-05 prot_O60513 [extracellular] + pmet_HMR_0926 [cytosol] → H+ [cytosol] + LacCer pool [cytosol] + UDP [cytosol]. (No12), encoded by B4GALT4.
- 0.024172 prot_P46977 [extracellular] + pmet_HMR_0926 [cytosol] → H+ [cytosol] + LacCer pool [cytosol] + UDP [cytosol]. (No13), encoded by STT3A.
- 5.4616e-08 prot_Q9NYU2 [extracellular] + pmet_HMR_0926 [cytosol] → H+ [cytosol] + LacCer pool [cytosol] + UDP [cytosol]. (No14), encoded by UGGT1.
- 5.4616e-08 prot_Q9H3S5 [extracellular] + pmet_HMR_0926 [cytosol] → H+ [cytosol] + LacCer pool [cytosol] + UDP [cytosol]. (No15), encoded by PIGM.
- 0.00011201 prot_O15294 [extracellular] + pmet_HMR_0926 [cytosol] → H+ [cytosol] + LacCer pool [cytosol] + UDP [cytosol]. (No16), encoded by OGT.
- 5.4616e-08 prot_O43286 [extracellular] + pmet_HMR_0926 [cytosol] → H+ [cytosol] + LacCer pool [cytosol] + UDP [cytosol]. (No17), encoded by B4GALT5.
- 5.4616e-08 prot_O60512 [extracellular] + pmet_HMR_0926 [cytosol] → H+ [cytosol] + LacCer pool [cytosol] + UDP [cytosol]. (No18), encoded by B4GALT3.
- 5.4616e-08 prot_Q8NCR0 [extracellular] + pmet_HMR_0926 [cytosol] → H+ [cytosol] + LacCer pool [cytosol] + UDP [cytosol]. (No19), encoded by B3GALNT2.
- 0.0076523 prot_Q8NBL1 [extracellular] + pmet_HMR_0926 [cytosol] → H+ [cytosol] + LacCer pool [cytosol] + UDP [cytosol]. (No20), encoded by POGLUT1.
- 0.024172 prot_Q8TCJ2 [extracellular] + pmet_HMR_0926 [cytosol] → H+ [cytosol] + LacCer pool [cytosol] + UDP [cytosol]. (No21), encoded by STT3B.
- 1.3774e-06 prot_Q3V5L5 [extracellular] + pmet_HMR_0926 [cytosol] → H+ [cytosol] + LacCer pool [cytosol] + UDP [cytosol]. (No22), encoded by MGAT5B.
- 0.0015694 prot_Q9NY97 [extracellular] + pmet_HMR_0926 [cytosol] → H+ [cytosol] + LacCer pool [cytosol] + UDP [cytosol]. (No23), encoded by B3GNT2.
- 5.4616e-08 prot_Q6P4F1 [extracellular] + pmet_HMR_0926 [cytosol] → H+ [cytosol] + LacCer pool [cytosol] + UDP [cytosol]. (No24), encoded by POFUT3.
- 5.4616e-08 prot_Q67FW5 [extracellular] + pmet_HMR_0926 [cytosol] → H+ [cytosol] + LacCer pool [cytosol] + UDP [cytosol]. (No25), encoded by QTGAL.
- 0.0015694 prot_Q9C0J1 [extracellular] + pmet_HMR_0926 [cytosol] → H+ [cytosol] + LacCer pool [cytosol] + UDP [cytosol]. (No26), encoded by B3GNT4.
- 5.4616e-08 prot_Q9BYG0 [extracellular] + pmet_HMR_0926 [cytosol] → H+ [cytosol] + LacCer pool [cytosol] + UDP [cytosol]. (No27), encoded by B3GNT5.
- 5.4616e-08 prot_Q7Z7M8 [extracellular] + pmet_HMR_0926 [cytosol] → H+ [cytosol] + LacCer pool [cytosol] + UDP [cytosol]. (No28), encoded by B3GNT8.
- 0.0015694 prot_Q9Y2A9 [extracellular] + pmet_HMR_0926 [cytosol] → H+ [cytosol] + LacCer pool [cytosol] + UDP [cytosol]. (No29), encoded by B3GNT3.
- 5.4616e-08 prot_Q76KP1 [extracellular] + pmet_HMR_0926 [cytosol] → H+ [cytosol] + LacCer pool [cytosol] + UDP [cytosol]. (No30), encoded by B4GALNT4.
- 5.4616e-08 prot_Q9Y2C3 [extracellular] + pmet_HMR_0926 [cytosol] → H+ [cytosol] + LacCer pool [cytosol] + UDP [cytosol]. (No31), encoded by B3GALT5.
- 5.4616e-08 prot_Q6Y288 [extracellular] + pmet_HMR_0926 [cytosol] → H+ [cytosol] + LacCer pool [cytosol] + UDP [cytosol]. (No32), encoded by B3GLCT.
- 5.4616e-08 prot_P22083 [extracellular] + pmet_HMR_0926 [cytosol] → H+ [cytosol] + LacCer pool [cytosol] + UDP [cytosol]. (No33), encoded by FUT4.
- 5.4616e-08 prot_Q495W5 [extracellular] + pmet_HMR_0926 [cytosol] → H+ [cytosol] + LacCer pool [cytosol] + UDP [cytosol]. (No34), encoded by POFUT4.
- 5.4616e-08 prot_Q6UX72 [extracellular] + pmet_HMR_0926 [cytosol] → H+ [cytosol] + LacCer pool [cytosol] + UDP [cytosol]. (No35), encoded by B3GNT9.
- H2O + sulfatide → pmet_HMR_0790 in the lysosome. (arm), encoded by ARSD or ARSA or ARSL.
- 1.6534e-05 prot_P51689 [extracellular] + pmet_HMR_0790 [lysosome] → D-galactosyl-N-acylsphingosine [lysosome] + H+ [lysosome] + sulfate [lysosome]. (No1), encoded by ARSD.
- D-galactosyl-N-acylsphingosine [lysosome] + PAPS [lysosome] + 0.0002572 prot_Q99999 [extracellular] → H+ [lysosome] + PAP [lysosome] + sulfatide [lysosome]. (No1), encoded by GAL3ST1.
- D-galactosyl-N-acylsphingosine [lysosome] + H2O [lysosome] + 0.00018275 prot_P54803 [extracellular] → ceramide pool [lysosome] + glucose [lysosome]. (No1), encoded by GALC.
- 1.6534e-05 prot_P15289 [extracellular] + pmet_HMR_0790 [lysosome] → D-galactosyl-N-acylsphingosine [lysosome] + H+ [lysosome] + sulfate [lysosome]. (No2), encoded by ARSA.
- 1.6534e-05 prot_P51690 [extracellular] + pmet_HMR_0790 [lysosome] → D-galactosyl-N-acylsphingosine [lysosome] + H+ [lysosome] + sulfate [lysosome]. (No3), encoded by ARSL.

Genes: GM2A, GBA1, SAPCD1, ARSD, ARSA, ARSL, GAL3ST1, GALC, STS, SMPD2, SMPD4, SMPD1, HEXB, HEXD, HEXA, NEU3, NEU1, LCT, GLB1L, GLB1, TMPPE, UGT8, GLT8D1, B4GALT7, PIGV, PIGB, POMGNT1, B4GALT1, UGGT2, GALNT7, B4GALT2, B4GALT6, PIGZ, B4GALT4, STT3A, UGGT1, PIGM, OGT, B4GALT5, B4GALT3, B3GALNT2, POGLUT1, STT3B, MGAT5B, B3GNT2, POFUT3, QTGAL, B3GNT4, B3GNT5, B3GNT8, B3GNT3, B4GALNT4, B3GALT5, B3GLCT, FUT4, POFUT4, B3GNT9

Subsystem: Glycosphingolipid metabolism